L-arginine biosynthesis IV (archaebacteria) in Lactiplantibacillus plantarum WCFS1
Subsystem of Generated from BioCyc Pathway/Genome Database (SystemsBioinformatics/pub-data), a genome-scale metabolic model of Lactiplantibacillus plantarum WCFS1. It holds 3 reactions and 4 genes.
The model file names no subsystems; reactions are grouped by the subsystem or pathway that their identifiers have in BiGG, VMH, KEGG or MetaCyc, so a group may be only a fragment of its pathway.

- a [2-aminoadipate carrier protein]-L-ornithine + 2-oxoglutarate ⇌ a [2-aminoadipate carrier protein]-L-glutamate 5-semialdehyde + L-glutamate in the CCO-CYTOSOL. RXN-15007 (EC 2.6.1.11), encoded by lp_0531. BIOCYC: RXN-15007
- a [2-aminoadipate carrier protein]-L-glutamate 5-semialdehyde + NADP+ + phosphate ⇌ a [2-aminoadipate carrier protein]-L-glutamate 5-phosphate + NADPH + H+ in the CCO-CYTOSOL. RXN-15006 (EC 1.2.1.38), encoded by (lp_0487) or (lp_0528). BIOCYC: RXN-15006
- a [2-aminoadipate carrier protein]-L-glutamate + ATP ⇌ a [2-aminoadipate carrier protein]-L-glutamate 5-phosphate + ADP in the CCO-CYTOSOL. RXN-15005 (EC 2.7.2.8), encoded by lp_0530. BIOCYC: RXN-15005

Genes: lp_0531, lp_0530, lp_0487, lp_0528